modelJoint_HS_ALL_c400 (opencobra/cobratoolbox): Vitamins Cofactor Biosynthesis
Organism: Bacteroides thetaiotaomicron VPI-5482
8 reactions and 5 genes.

reaction | equation | compartment | EC | gene rule | PMID
LPFOLt: folate transport via proton simport | LPh [extracellular space] + LPfol [extracellular space] ⇌ LPh [cytosol] + LPfol [cytosol] | several | - | - | -
LPDHFOR2: dihydrofolate reductase | LPnadp + LPdhf ⇌ LPnadph + LPfol | cytosol | - | - | -
LPDPR: 2 dehydropantoate 2 reductase | LPh + LPnadph + LP2dhp → LPnadp + LPpant-R | cytosol | - | lp_2532 or lp_2788 | -
LPMTHFD: methylenetetrahydrofolate dehydrogenase NADP | LPnadp + LPmlthf ⇌ LPnadph + LPmethf | cytosol | - | lp_1599 | -
LPMTHFC: methenyltetrahydrofolate cyclohydrolase | LPh2o + LPmethf ⇌ LPh + LP10fthf | cytosol | - | lp_1599 | -
LPDXPS: 1 deoxy D xylulose 5 phosphate synthase | LPh + LPpyr + LPg3p → LPco2 + LPdxyl5p | cytosol | - | lp_2610 | -
LPPTPAT: pantetheine phosphate adenylyltransferase | LPh + LPatp + LPpan4p ⇌ LPppi + LPdpcoa | cytosol | - | lp_2133 | -
LPTHMabc: thiamine transport via ABC system | LPh2o [cytosol] + LPatp [cytosol] + LPthm [extracellular space] → LPh [cytosol] + LPadp [cytosol] + LPpi [cytosol] + LPthm [cytosol] | several | - | - | -

Genes: lp_2532, lp_2788, lp_2610, lp_1599, lp_2133